L-rhamnose degradation II in an organism or community that the file does not name
Subsystem of metaCyc (sthiele/pyasp), a genome-scale metabolic model of an organism or community that the file does not name. It holds 4 reactions.
The model file names no subsystems; reactions are grouped by the subsystem or pathway that their identifiers have in BiGG, VMH, KEGG or MetaCyc, so a group may be only a fragment of its pathway.

1. L-Rhamnofuranose:NAD+ 1-oxidoreductase (L-RHAMNOSE-1-DEHYDROGENASE-RXN)
   NAD+: C21H26N7O14P2 + L-rhamnofuranose: C6H12O5 ⇌ H+: H + NADH: C21H27N7O14P2 + L-rhamno-1,4-lactone: C6H10O5  (CCO-CYTOSOL)

2. L-rhamno-1,4-lactone lactonohydrolase (L-RHAMNONO-14-LACTONASE-RXN)
   H2O: H2O + L-rhamnono-1,4-lactone: C6H10O5 ⇌ H+: H + L-rhamnonate: C6H11O6  (CCO-CYTOSOL)

3. L-Rhamnonate hydro-lyase (L-RHAMNONATE-DEHYDRATASE-RXN)
   L-rhamnonate: C6H11O6 ⇌ H2O: H2O + 2-keto-3-deoxy-L-rhamnonate: C6H9O5  (CCO-CYTOSOL)

4. rxn01619 (RXN0-5433)
   2-keto-3-deoxy-L-rhamnonate: C6H9O5 ⇌ pyruvate: C3H3O3 + L-lactaldehyde: C3H6O2  (CCO-CYTOSOL)